(5Z)-dodecenoate biosynthesis I in an organism or community that the file does not name
Subsystem of output_orthofinder_from_IAI1 (PaulineGHG/aucomana), a genome-scale metabolic model of an organism or community that the file does not name. It holds 6 reactions and 7 genes.

1. beta-hydroxydecanoyl thioester dehydrase
   a (3R)-3-hydroxydecanoyl-[acp] → a (2E)-dec-2-enoyl-[acp] + H2O  (cytosol)
   Genes: CP000802_1_1059

2. beta-hydroxydecanoyl thioester dehydrase
   a (2E)-dec-2-enoyl-[acp] ⇌ a (3Z)-dec-3-enoyl-[acp]  (cytosol)
   Genes: CP000802_1_1059

3. 3-oxoacyl-[acyl-carrier-protein] synthase I
   a (3Z)-dec-3-enoyl-[acp] + a malonyl-[acp] + H+ → a (5Z)-3-oxododec-5-enoyl-[acp] + a soluble [acyl-carrier protein] + CO2  (cytosol)
   Genes: (CP000802_1_1208) or (CP000802_1_2463) or (CP000802_1_1212)

4. 3-oxoacyl-[acyl-carrier-protein] reductase
   a (5Z)-3-oxododec-5-enoyl-[acp] + NADPH + H+ → a (3R,5Z)-3-hydroxydodec-5-enoyl-[acp] + NADP+  (cytosol)
   Genes: CP000802_1_1210

5. (3R)-hydroxymyristol acyl carrier protein dehydratase
   a (3R,5Z)-3-hydroxydodec-5-enoyl-[acp] → H2O + a (2E,5Z)-dodeca-3,5-dienoyl-[acp]  (cytosol)
   Genes: (CP000802_1_1059) or (CP000802_1_0183)

6. enoyl-[acyl-carrier-protein] reductase, NADH-dependent
   a (2E,5Z)-dodeca-3,5-dienoyl-[acp] + NADH + H+ → NAD+ + a (5Z)-dodec-5-enoyl-[acp]  (cytosol)
   Genes: CP000802_1_1394

Genes: CP000802_1_1059, CP000802_1_1208, CP000802_1_2463, CP000802_1_1212, CP000802_1_1210, CP000802_1_0183, CP000802_1_1394